AGORA2 Klebsiella pneumoniae UHKPC26: Respiration
Organism: Klebsiella pneumoniae UHKPC26
32 reactions and 19 genes.
Reactions are grouped by the subsystem they have in other AGORA2 strains.

1. ATP synthase (four protons for one ATP), periplasmatic
   ADP [cytoplasm] + 4 proton [periplasm] + hydrogenphosphate [cytoplasm] => ATP [cytoplasm] + Water [cytoplasm] + 3 proton [cytoplasm]

2. cytochrome oxidase bd (ubiquinol-8: 2 protons), periplasmatic
   2 proton [cytoplasm] + 0.5 O2 [cytoplasm] + Ubiquinol-8 [cytoplasm] => Water [cytoplasm] + 2 proton [periplasm] + Ubiquinone-8 [cytoplasm]

3. formate dehydrogenase (quinone-8: 2 protons), periplasmatic
   Formate [cytoplasm] + 3 proton [cytoplasm] + Ubiquinone-8 [cytoplasm] => Carbon dioxide [cytoplasm] + 2 proton [periplasm] + Ubiquinol-8 [cytoplasm]

4. FMNH2-dependent monooxygenase, EC 1.14.14.5
   Reduced FMN + Isethionic acid + O2 => FMN + glycolaldehyde + Water + proton + Sulfite  (cytoplasm)
   Genes: WP_002915347.1 or HK34_RS19755 or HK34_RS24715 or WP_002898293.1 or WP_004151832.1 or HK34_RS14130

5. FMNH2-dependent monooxygenase (methanesulfonate), EC 1.14.14.34, 1.14.14.5, 1.14.14.
   Reduced FMN + methanesulfonate + O2 => formaldehyde + FMN + Water + proton + Sulfite  (cytoplasm)
   Genes: HK34_RS14130 or WP_004151832.1 or WP_002898293.1 or HK34_RS24715 or HK34_RS19755 or WP_002915347.1

6. FMNH2-dependent monooxygenase (ethanesulfonate)
   ethanesulfonate + Reduced FMN + O2 => Acetaldehyde + FMN + Water + proton + Sulfite  (cytoplasm)
   Genes: HK34_RS24715 or WP_004151832.1 or HK34_RS14130 or WP_002898293.1 or WP_002915347.1 or HK34_RS19755

7. FMNH2-dependent monooxygenase (butanesulfonate), EC 1.14.14.5
   butanesulfonate + Reduced FMN + O2 => Butanal + FMN + Water + proton + Sulfite  (cytoplasm)
   Genes: HK34_RS19755 or WP_002915347.1 or WP_004151832.1 or HK34_RS14130 or WP_002898293.1 or HK34_RS24715

8. FMN-dependent monooxygenase (hexanesulfonate)
   Reduced FMN + hexanesulfonate + O2 => FMN + Water + proton + hexanal + Sulfite  (cytoplasm)
   Genes: WP_002915347.1 or HK34_RS19755 or HK34_RS24715 or WP_002898293.1 or WP_004151832.1 or HK34_RS14130

9. FMNH2-dependent monooxygenase (sulfoacetate)
   Reduced FMN + O2 + sulfoacetate => FMN + glyoxylate + Water + proton + Sulfite  (cytoplasm)
   Genes: HK34_RS24715 or WP_002898293.1 or WP_004151832.1 or HK34_RS14130 or WP_002915347.1 or HK34_RS19755

10. Fe2 NAD oxidoreductase
   2 Fe2+ + proton + Nicotinamide adenine dinucleotide <=> 2 Fe3+ + Nicotinamide adenine dinucleotide - reduced  (cytoplasm)
   Genes: HK34_RS06770

11. flavin reductase (NAD), EC 1.5.1.36, 1.5.1.41
   proton + Nicotinamide adenine dinucleotide - reduced + Riboflavin => Nicotinamide adenine dinucleotide + Reduced riboflavin  (cytoplasm)
   Genes: HK34_RS07860

12. frdo, EC 1.18.1.2
   Reduced ferredoxin + Nicotinamide adenine dinucleotide phosphate => Oxidized ferredoxin + proton + Nicotinamide adenine dinucleotide phosphate - reduced  (cytoplasm)
   Genes: WP_002922904.1 or WP_002898475.1 or HK34_RS13680

13. hydrogenase (ubiquinone-8: 2 protons), periplasmatic
   Hydrogen [cytoplasm] + 2 proton [cytoplasm] + Ubiquinone-8 [cytoplasm] => 2 proton [periplasm] + Ubiquinol-8 [cytoplasm]

14. NADH dehydrogenase (ubiquinone-8 ), EC 1.6.5.3
   proton + Nicotinamide adenine dinucleotide - reduced + Ubiquinone-8 => Nicotinamide adenine dinucleotide + Ubiquinol-8  (cytoplasm)
   Genes: HK34_RS03305 or WP_002900778.1

15. NADH dehydrogenase (ubiquinone-8 & 3.5 protons), periplasmatic
   4.5 proton [cytoplasm] + Nicotinamide adenine dinucleotide - reduced [cytoplasm] + Ubiquinone-8 [cytoplasm] => 3.5 proton [periplasm] + Nicotinamide adenine dinucleotide [cytoplasm] + Ubiquinol-8 [cytoplasm]

16. Nitrate reductase (Ubiquinol-8), periplasmatic
   2 proton [cytoplasm] + Nitrate [cytoplasm] + Ubiquinol-8 [cytoplasm] => Water [cytoplasm] + 2 proton [periplasm] + Nitrite [cytoplasm] + Ubiquinone-8 [cytoplasm]

17. nitrite Reductase (NADH), EC 1.7.1.15
   5 proton + 3 Nicotinamide adenine dinucleotide - reduced + Nitrite => 2 Water + 3 Nicotinamide adenine dinucleotide + Ammonium  (cytoplasm)
   Genes: 1284816.3.1059_49.peg or 1284816.3.439_50.peg

18. Nitrite reductase (NADP), EC 1.7.1.4
   5 proton + 3 Nicotinamide adenine dinucleotide phosphate - reduced + Nitrite => 2 Water + 3 Nicotinamide adenine dinucleotide phosphate + Ammonium  (cytoplasm)
   Genes: 1284816.3.1059_49.peg or 1284816.3.439_50.peg

19. sn-glycerol 3-phosphate:quinone oxidoreductase
   Glycerol 3-phosphate + Chinone <=> Dihydroxyacetone phosphate + Hydroquinone  (cytoplasm)
   Genes: WP_002920554.1

20. Cytochrome oxidase, proton pump (Menaquinol), periplasmatic
   4 proton [cytoplasm] + Menaquinol 8 [cytoplasm] + 0.5 O2 [cytoplasm] => Water [cytoplasm] + 4 proton [periplasm] + Menaquinone 8 [cytoplasm]

21. NADH dehydrogenase (menaquinone-8 & 0 protons), EC 1.6.5.3
   proton + Menaquinone 8 + Nicotinamide adenine dinucleotide - reduced => Menaquinol 8 + Nicotinamide adenine dinucleotide  (cytoplasm)
   Genes: WP_002900778.1 or HK34_RS03305

22. cytochrome oxidase bd (menaquinol-8: 2 protons), periplasmatic
   2 proton [cytoplasm] + Menaquinol 8 [cytoplasm] + 0.5 O2 [cytoplasm] => Water [cytoplasm] + 2 proton [periplasm] + Menaquinone 8 [cytoplasm]

23. NADH dehydrogenase (menaquinone-8 & 2 protons), periplasmatic
   3 proton [cytoplasm] + Menaquinone 8 [cytoplasm] + Nicotinamide adenine dinucleotide - reduced [cytoplasm] => 2 proton [periplasm] + Menaquinol 8 [cytoplasm] + Nicotinamide adenine dinucleotide [cytoplasm]

24. Dimethyl sulfoxide reductase (Menaquinol 8), EC 1.8.5.3
   Dimethyl sulfoxide + Menaquinol 8 => Dimethyl sulfide + Water + Menaquinone 8  (cytoplasm)
   Genes: HK34_RS20945 and unknown gene and (HK34_RS21460 or HK34_RS21455)

25. Dimethyl sulfoxide reductase (Menaquinol), periplasmatic
   Dimethyl sulfoxide [periplasm] + Menaquinol 8 [cytoplasm] => Dimethyl sulfide [periplasm] + Water [periplasm] + Menaquinone 8 [cytoplasm]

26. Nitrate reductase (Menaquinol-8), periplasmatic
   2 proton [cytoplasm] + Menaquinol 8 [cytoplasm] + Nitrate [cytoplasm] => Water [cytoplasm] + 2 proton [periplasm] + Menaquinone 8 [cytoplasm] + Nitrite [cytoplasm]

27. Trimethylamine N-oxide reductase (menaquinol 8), EC 1.6.6.9
   proton + Menaquinol 8 + Trimethylamine N-oxide => Water + Menaquinone 8 + trimethylamine  (cytoplasm)
   Genes: (HK34_RS21460 or HK34_RS21455) and HK34_RS20945 and unknown gene

28. Dimethyl sulfoxide reductase (Demethylmenaquinol 8), EC 1.8.5.3
   2-Demethylmenaquinol 8 + Dimethyl sulfoxide => 2-Demethylmenaquinone 8 + Dimethyl sulfide + Water  (cytoplasm)
   Genes: (HK34_RS21460 or HK34_RS21455) and unknown gene and HK34_RS20945

29. NADH dehydrogenase (demethylmenaquinone-8 & 2.8 protons), periplasmatic
   2-Demethylmenaquinone 8 [cytoplasm] + 3.8 proton [cytoplasm] + Nicotinamide adenine dinucleotide - reduced [cytoplasm] => 2-Demethylmenaquinol 8 [cytoplasm] + 2.8 proton [periplasm] + Nicotinamide adenine dinucleotide [cytoplasm]

30. Dimethyl sulfoxide reductase (2-demethylmenaquinone), periplasmatic
   2-Demethylmenaquinol 8 [cytoplasm] + Dimethyl sulfoxide [periplasm] => 2-Demethylmenaquinone 8 [cytoplasm] + Dimethyl sulfide [periplasm] + Water [periplasm]

31. NADH dehydrogenase (demethylmenaquinone-8 & 0 protons), EC 1.6.5.3
   2-Demethylmenaquinone 8 + proton + Nicotinamide adenine dinucleotide - reduced => 2-Demethylmenaquinol 8 + Nicotinamide adenine dinucleotide  (cytoplasm)
   Genes: HK34_RS03305 or WP_002900778.1

32. Trimethylamine N-oxide reductase (demethylmenaquinol 8), EC 1.6.6.9
   2-Demethylmenaquinol 8 + proton + Trimethylamine N-oxide => 2-Demethylmenaquinone 8 + Water + trimethylamine  (cytoplasm)
   Genes: unknown gene and HK34_RS20945 and (HK34_RS21460 or HK34_RS21455)

Genes: HK34_RS20945, HK34_RS21460, HK34_RS21455, WP_002915347.1, HK34_RS19755, HK34_RS24715, WP_002898293.1, WP_004151832.1, HK34_RS14130, HK34_RS06770, HK34_RS07860, WP_002922904.1, WP_002898475.1, HK34_RS13680, WP_002900778.1, HK34_RS03305, 1284816.3.1059_49.peg, 1284816.3.439_50.peg, WP_002920554.1